Nitrogen metabolism in Borreliella bavariensis
Subsystem of 664662.50 (emmamglass/PATHGENN), a genome-scale metabolic model of Borreliella bavariensis. It holds 3 reactions and 4 genes.
The model file names no subsystems; reactions are grouped by the subsystem or pathway that their identifiers have in BiGG, VMH, KEGG or MetaCyc, so a group may be only a fragment of its pathway.
Gene identifiers with a prefix, such as mif:Metin_0054, appear to be sequence matches in KEGG and can belong to other species.

1. ATP:carbamate phosphotransferase (rxn01016_c), EC 2.7.2.2
   Carbamate + ATP ⇌ ADP + Carbamoylphosphate  (cytosol)
   Genes: haxi:HAALTHF_04080n

2. reduced ferredoxin:dinitrogen oxidoreductase (ATP-hydrolysing) (rxn06874_c), EC 1.18.6.1
   N2 + 8 Reducedferredoxin + 16 H2O + 16 ATP ⇌ 8 Oxidizedferredoxin + H2 + 16 ADP + 16 Phosphate + 2 NH3 + 6 H+  (cytosol)
   Genes: mif:Metin_0054 or fhw:RN87_10125

3. ammonium-hydroxide:NADP+ oxidoreductase (rxn14028_c), EC 1.7.1.4
   Nitrite + 3 NADH + 4 H+ → NH4OH + H2O + 3 NAD  (cytosol)
   Genes: ccb:Clocel_3480